Terpenoid backbone biosynthesis in an organism or community that the file does not name
Subsystem of SRR9205724.asm1 (Gibbons-Lab/2021_microbiome_course_data), a genome-scale metabolic model of an organism or community that the file does not name. It holds 3 reactions and 3 genes.
The model file names no subsystems; reactions are grouped by the subsystem or pathway that their identifiers have in BiGG, VMH, KEGG or MetaCyc, so a group may be only a fragment of its pathway.

1. Geranylgeranyltranstransferase (GGTT), EC 2.5.1.81
   Geranylgeranyl diphosphate + Isopentenyl diphosphate -> All trans Pentaprenyl diphosphate + Diphosphate  (cytosol)
   Genes: k141_130_225 or k141_36_6

2. Trans pentaprenyltranstransferase (PPTT), EC 2.5.1.-
   Isopentenyl diphosphate + All trans Pentaprenyl diphosphate -> All trans Hexaprenyl diphosphate + Diphosphate  (cytosol)
   Genes: k141_36_6

3. 2C-methyl-D-erythritol 2,4 cyclodiphosphate dehydratase (MECDPDH_syn)
   2-C-methyl-D-erythritol 2,4-cyclodiphosphate + Nicotinamide adenine dinucleotide phosphate - reduced -> 1-hydroxy-2-methyl-2-(E)-butenyl 4-diphosphate + H2O + Nicotinamide adenine dinucleotide phosphate  (cytosol)
   Genes: k141_22_2